N-acetylglucosamine degradation I in an organism or community that the file does not name
Subsystem of filtered-Reactions.tbl (DriesClose/Validation-PaRMMoSaHN), a genome-scale metabolic model of an organism or community that the file does not name. It holds 4 reactions and 2 genes.

1. N-Acetyl-D-glucosamine-6-phosphate amidohydrolase, EC 3.5.1.25, 3.5.1.80
   H2O + N-Acetyl-D-glucosamine 6-phosphate => Acetate + D-Glucosamine phosphate  (cytosol)
   Genes: OCPOBL_19795

2. N-Acetyl-D-galactosamine 6-phosphate amidohydrolase, EC 3.5.1.25, 3.5.1.80
   H2O + N-Acetyl-D-galactosamine 6-phosphate <=> Acetate + D-Galactosamine 6-phosphate  (cytosol)
   Genes: OCPOBL_19795

3. D-glucosamine-6-phosphate aminohydrolase (ketol isomerizing), EC 3.5.99.6, 5.3.1.10
   H2O + D-Glucosamine phosphate => NH3 + D-fructose-6-phosphate  (cytosol)
   Genes: OCPOBL_13880

4. D-glucosamine-6-phosphate aminohydrolase (ketol isomerizing), EC 3.5.99.6, 5.3.1.10
   H2O + D-Glucosamine phosphate => NH3 + 6-O-phosphonato-beta-D-fructofuranose  (cytosol)
   Genes: OCPOBL_13880

Genes: OCPOBL_13880, OCPOBL_19795